One subsystem of Path2Models BMID000000141746, a genome-scale metabolic model of Rickettsia prowazekii str. GvV257: 2 reactions and 1 gene.
The model assigns no subsystems; reactions are grouped by the KEGG pathway of their KEGG reaction, so a group may be only a fragment of its pathway. Arrows are two-way because the pipeline did not curate directions.

1. L-Phenylalanine:2-oxoglutarate aminotransferase, EC 2.6.1.1, 2.6.1.24, 2.6.1.42, 2.6.1.5, 2.6.1.57, 2.6.1.58, 2.6.1.60, 2.6.1.7, 2.6.1.9
   2-oxoglutarate + L-phenylalanine <=> keto-phenylpyruvate + L-glutamate  (intracellular)
   Genes: MA5_01800
   KEGG R00694

2. L-phenylalanine:pyruvate aminotransferase, EC 2.6.1.58
   pyruvate + L-phenylalanine <=> keto-phenylpyruvate + L-alanine zwitterion  (intracellular)
   Genes: MA5_01800
   KEGG R00692

Subsystem: Tropane, piperidine and pyridine alkaloid biosynthesis